Fatty acid biosynthesis in an organism or community that the file does not name
Subsystem of 1496.5990.PATRIC.KEGGprot.bhi (csbl/cdifficile_diet_interactions), a genome-scale metabolic model of an organism or community that the file does not name. It holds 22 reactions and 16 genes.
The model file names no subsystems; reactions are grouped by the subsystem or pathway that their identifiers have in BiGG, VMH, KEGG or MetaCyc, so a group may be only a fragment of its pathway.
The model names genes by KEGG entries, such as cdc:CD196_2416. These are probably homologs, not this organism's own genes.

1. 3-Oxo-Dodecanoyl-[Acyl-Carrier Protein] Reductase (rxn38489_c), EC 1.1.1.100, 2.3.1.85, 2.3.1.86
   D-3-Hydroxydodecanoyl-[acp] + NADP <-> 3-oxododecanoyl-acp + NADPH  (cytosol)
   Genes: cdc:CD196_2416 or dwd:DSCW_59070 or dwd:DSCW_59060 or bhy:BHWA1_00910 or cdf:CD630_11820

2. 3-oxo-dodecanoyl-[acyl-carrier protein] synthase (rxn38487_c), EC 2.3.1.179, 2.3.1.180, 2.3.1.41
   Decanoyl-ACP + Malonyl-acyl-carrierprotein- <-> CO2 + 3-oxododecanoyl-acp + ACP  (cytosol)
   Genes: cdf:CD630_11840

3. 3-oxo-hexanoyl-[acyl-carrier protein] synthase (rxn38482_c), EC 2.3.1.179, 2.3.1.180, 2.3.1.41
   Butyryl-ACP + Malonyl-acyl-carrierprotein- <-> CO2 + 3-Oxohexanoyl-[acp] + ACP  (cytosol)
   Genes: cdf:CD630_11840

4. 3-Hydroxyhexanoyl-[Acyl-Carrier Protein] Reductase (rxn38484_c), EC 1.1.1.100, 2.3.1.85, 2.3.1.86
   D-3-Hydroxyhexanoyl-[acp] + NADP <-> 3-Oxohexanoyl-[acp] + NADPH  (cytosol)
   Genes: cdc:CD196_2416 or dwd:DSCW_59070 or dwd:DSCW_59060 or bhy:BHWA1_00910 or cdf:CD630_11820

5. 3-oxo-decanoyl-[acyl-carrier protein] synthase (rxn38486_c), EC 2.3.1.179, 2.3.1.180, 2.3.1.41
   Octanoyl-ACP + Malonyl-acyl-carrierprotein- <-> 3-oxodecanoyl-acp + CO2 + ACP  (cytosol)
   Genes: cdf:CD630_11840

6. Beta-Ketoacyl-Acp Synthetase (rxn38490_c), EC 2.3.1.179, 2.3.1.180, 2.3.1.41
   Dodecanoyl-ACP + Malonyl-acyl-carrierprotein- <-> CO2 + 3-oxotetradecanoyl-acp + ACP  (cytosol)
   Genes: cdf:CD630_11840

7. 3-Oxo-Meristoyl-[Acyl-Carrier Protein] Reductase (rxn38492_c), EC 1.1.1.100, 2.3.1.85, 2.3.1.86
   HMA + NADP <-> 3-oxotetradecanoyl-acp + NADPH  (cytosol)
   Genes: cdc:CD196_2416 or dwd:DSCW_59070 or dwd:DSCW_59060 or bhy:BHWA1_00910 or cdf:CD630_11820

8. 3-oxo-octanoyl-[acyl-carrier protein] synthase (rxn38485_c), EC 2.3.1.179, 2.3.1.180, 2.3.1.41
   H+ + Hexanoyl-ACP + Malonyl-acyl-carrierprotein- <-> 3-oxooctanoyl-acp + CO2 + ACP  (cytosol)
   Genes: cdf:CD630_11840

9. Acetoacetyl-[Acyl-Carrier Protein] Synthase (rxn37965_c), EC 2.3.1.179, 2.3.1.180, 2.3.1.41
   Acetyl-ACP + Malonyl-acyl-carrierprotein- <-> Acetoacetyl-ACP + CO2 + ACP  (cytosol)
   Genes: cdf:CD630_11840

10. 3-Oxoacyl-[Acyl-Carrier-Protein] Synthase Homolog (rxn30096_c), EC 2.3.1.-, 2.3.1.179, 2.3.1.41
   hexadecanoyl-acp + H+ + Malonyl-acyl-carrierprotein- <-> 3-Oxostearoyl-[acp] + CO2 + ACP  (cytosol)
   Genes: cdf:CD630_11840

11. Acyl-Coenzyme A Ligase (rxn37337_c), EC 6.2.1.3
   Palmitate + ATP + CoA -> Palmitoyl-CoA + PPi + AMP + H+  (cytosol)
   Genes: bgm:CAL15_20670 or csr:Cspa_c50310 or cdy:F3K33_18190 or ipo:Ilyop_2170

12. ACCOACr (rxn38011_c), EC 6.4.1.2
   ATP + Acetyl-CoA + H2CO3 -> Malonyl-CoA + ADP + Phosphate + H+  (cytosol)
   Genes: cdf:CD630_19370 or cdf:CD630_19360 or cdf:CD630_19380 or cdf:CD630_19390

13. Fatty-Acid Synthase (rxn31323_c), EC 2.3.1.85, 2.3.1.86, 4.2.1.58
   (R)-3-Hydroxyoctanoyl-[acyl-carrier protein] <-> (2E)-Octenoyl-[acp] + H2O  (cytosol)
   Genes: cdf:CD630_01280

14. Trans Oct-2-Enoyl-[Acp] Reductase (rxn25746_c), EC 1.3.1.9, 2.3.1.86
   NAD + Octanoyl-ACP <-> NADH + H+ + (2E)-Octenoyl-[acp]  (cytosol)
   Genes: cdf:CD630_11800

15. Fatty-Acid Synthase (rxn31322_c), EC 2.3.1.85, 2.3.1.86, 4.2.1.58
   D-3-Hydroxyhexanoyl-[acp] <-> (2E)-Hexenoyl-[acp] + H2O  (cytosol)
   Genes: cdf:CD630_01280

16. Trans Hex-2-Enoyl-[Acp]-Reductase (rxn25745_c), EC 1.3.1.9, 2.3.1.86
   Hexanoyl-ACP + NAD <-> NADH + H+ + (2E)-Hexenoyl-[acp]  (cytosol)
   Genes: cdf:CD630_11800

17. Fatty-Acid Synthase (rxn31324_c), EC 2.3.1.85, 2.3.1.86, 4.2.1.58
   (R)-3-Hydroxydecanoyl-[acyl-carrier protein] <-> (2E)-Decenoyl-[acp] + H2O + H+  (cytosol)
   Genes: cdf:CD630_01280

18. Crotonoyl-[Acyl-Carrier-Protein] Hydratase (rxn31321_c), EC 4.2.1.58
   (R)-3-Hydroxybutanoyl-[acyl-carrier protein] <-> But-2-enoyl-[acyl-carrier protein] + H2O  (cytosol)
   Genes: cdf:CD630_01280

19. Fatty-Acid Synthase (rxn31325_c), EC 2.3.1.85, 2.3.1.86, 4.2.1.58
   D-3-Hydroxydodecanoyl-[acp] <-> (2E)-Dodecenoyl-[acp] + H2O  (cytosol)
   Genes: cdf:CD630_01280

20. Trans Dodec-2-Enoyl-[Acp] Reductase (rxn25749_c), EC 1.3.1.9, 2.3.1.86
   Dodecanoyl-ACP + NAD <-> NADH + 2 H+ + (2E)-Dodecenoyl-[acp]  (cytosol)
   Genes: cdf:CD630_11800

21. Fatty-Acid Synthase (rxn31326_c), EC 2.3.1.85, 2.3.1.86, 4.2.1.59
   HMA <-> (2E)-Tetradecenoyl-[acp] + H2O  (cytosol)
   Genes: cdf:CD630_01280

22. Fatty-Acid Synthase (rxn31327_c), EC 2.3.1.85, 2.3.1.86, 4.2.1.61
   R-3-hydroxypalmitoyl-acyl-carrierprotein- + 2 H+ <-> (2E)-Hexadecenoyl-[acp] + H2O  (cytosol)
   Genes: cdf:CD630_01280